Porphyrin and chlorophyll metabolism in an organism or community that the file does not name
Subsystem of mbry_add_from_modelseed_4.xml_gapfill_model (xinlia/BuildGEM), a genome-scale metabolic model of an organism or community that the file does not name. It holds 46 reactions.
The model file names no subsystems; reactions are grouped by the subsystem or pathway that their identifiers have in BiGG, VMH, KEGG or MetaCyc, so a group may be only a fragment of its pathway.

reaction | equation | compartment | EC | gene rule | PMID
rxn03384_c0: Uroporphyrinogen I carboxy-lyase | UroporphyrinogenI + 4 H+ → CoproporphyrinogenI + 4 CO2 | cytosol | 4.1.1.37 | - | -
rxn00029_c0: 5-aminolevulinate hydro-lyase (adding 5-aminolevulinate and cyclizing; porphobilinogen-forming) | 2 5-Aminolevulinate → 2 H2O + H+ + Porphobilinogen | cytosol | 4.2.1.24 | - | -
rxn00060_c0: porphobilinogen:(4-[2-carboxyethyl]-3-[carboxymethyl]pyrrol-2-yl)methyltransferase (hydrolysing) | 4 Porphobilinogen + H2O → 4 NH3 + Hydroxymethylbilane | cytosol | 2.5.1.61, 4.3.1.8 | - | -
rxn02264_c0: Hydroxymethylbilane hydro-lyase(cyclizing) | Hydroxymethylbilane → H2O + UroporphyrinogenIII | cytosol | 4.2.1.75 | - | -
rxn02288_c0: Uroporphyrinogen-III carboxy-lyase | UroporphyrinogenIII + 4 H+ → 4 CO2 + CoproporphyrinogenIII | cytosol | 4.1.1.37 | - | -
rxn04704_c0: coproporphyrinogen-III:S-adenosyl-L-methionine oxidoreductase(decarboxylating) | CoproporphyrinogenIII + 2 S-Adenosyl-L-methionine → ProtoporphyrinogenIX + 2 CO2 + 2 L-Methionine + 2 5'-Deoxyadenosine | cytosol | 1.3.98.3, 1.3.99.22 | - | -
rxn16331_c0: protoporphyrinogen IX:menaquinone oxidoreductase | ProtoporphyrinogenIX + 3 mql7 → Protoporphyrin + 3 Menaquinol | cytosol | 1.3.5.3 | - | -
rxn00224_c0: protoheme ferro-lyase (protoporphyrin-forming) | Protoporphyrin + Fe2+ → Heme + 2 H+ | cytosol | 4.99.1.1 | - | -
rxn05120_c0: protoheme IX farnesyltransferase | Heme + Farnesyldiphosphate + H2O → hemeO + PPi + H+ | cytosol | 2.5.1.- | - | -
rxn05121_c0: rxn05121 | hemeO → hemeA | cytosol | - | - | -
rxn02287_c0: S-Adenosyl-L-methionine:uroporphyrin-III C-methyltransferase | 2 S-Adenosyl-L-methionine + UroporphyrinogenIII → Precorrin 2 + 2 S-Adenosyl-homocysteine + H+ | cytosol | 2.1.1.107 | - | -
rxn02774_c0: S-Adenosyl-L-methionine:uroporphyrin-III C-methyltransferase | NAD + Precorrin 2 → NADH + 2 H+ + Sirohydrochlorin | cytosol | 1.3.1.76 | - | -
rxn02775_c0: S-Adenosyl-L-methionine:precorrin-4 C20-methyltransferase | S-Adenosyl-L-methionine + Precorrin 2 → Precorrin 3A + S-Adenosyl-homocysteine + H+ | cytosol | 2.1.1.130 | - | -
rxn03532_c0: precorrin-3A,NADH:oxygen oxidoreductase (20-hydroxylating) | NADH + O2 + 2 H+ + Precorrin 3A → Precorrin 3B + H2O + NAD | cytosol | 1.14.13.83 | - | -
rxn03513_c0: S-Adenosyl-L-methionine:precorrin-3B C17-methyltransferase | S-Adenosyl-L-methionine + Precorrin 3B → Precorrin 4 + S-Adenosyl-homocysteine + 2 H+ | cytosol | 2.1.1.131 | - | -
rxn03514_c0: S-adenosyl-L-methionine:precorrin-4 C11 methyltransferase | S-Adenosyl-L-methionine + Precorrin 4 → Precorrin 5 + S-Adenosyl-homocysteine + H+ | cytosol | 2.1.1.133 | - | -
rxn03534_c0: Precorrin 5 <=> Precorrin 6X | H2O + S-Adenosyl-L-methionine + Precorrin 5 → Precorrin 6A + S-Adenosyl-homocysteine + Acetate + 2 H+ | cytosol | 2.1.1.152 | - | -
rxn01629_c0: (S)-4-Amino-5-oxopentanoate 4,5-aminomutase | 5-Aminolevulinate → L-Glutamate1-semialdehyde | cytosol | 5.4.3.8 | - | -
rxn02056_c0: S-Adenosyl-L-methionine:uroporphyrin-III C-methyltransferase | Siroheme + 2 H+ → Sirohydrochlorin + Fe2+ | cytosol | 4.99.1.4 | - | -
rxn00056_c0: Fe(II):oxygen oxidoreductase | O2 + 4 H+ + 4 Fe2+ → 4 fe3 + 2 H2O | cytosol | 1.16.3.1 | - | -
rxn14270_c0: S-adenosyl-L-methionine:cobalt-factor-II C20-methyltransferase | Cobalt-precorrin 2 + S-Adenosyl-L-methionine → Cobalt-factor III + S-Adenosyl-homocysteine + H+ | cytosol | 2.1.1.151 | - | -
rxn04048_c0: cobalt-precorrin-4 methyltransferase | Cobalt-precorrin 4 + S-Adenosyl-L-methionine → Cobalt-precorrin 5 + S-Adenosyl-homocysteine | cytosol | 2.1.1.133 | - | -
rxn07586_c0: cobalt-precorrin 5A acylhydrolase | H2O + Cobalt-precorrin 5 → Cobalt-precorrin 5B + H+ + Acetaldehyde | cytosol | 3.7.1.12 | - | -
rxn07587_c0: S-adenosyl-L-methionine:cobalt-precorrin-5B (C1)-methyltransferase | S-Adenosyl-L-methionine + Cobalt-precorrin 5B → S-Adenosyl-homocysteine + H+ + Cobalt-precorrin 6 | cytosol | 2.1.1.195 | - | -
rxn04050_c0: precorrin-6A reductase | Cobalt-precorrin 6 + NADPH + 2 H+ → Cobalt-precorrin 6B + NADP | cytosol | 1.3.1.54 | - | -
rxn07588_c0: rxn07588 | S-Adenosyl-L-methionine + Cobalt-precorrin 6B → S-Adenosyl-homocysteine + Cobalt-precorrin 7 | cytosol | 2.1.1.132, 2.1.1.- | - | -
rxn07589_c0: S-adenosyl-L-methionine:precorrin-7 C15-methyltransferase (C-12-decarboxylating) | Cobalt-precorrin 7 + S-Adenosyl-L-methionine → Cobalt-precorrin 8 + CO2 + S-Adenosyl-homocysteine + H+ | cytosol | 2.1.1.196 | - | -
rxn04052_c0: precorrin-8X methylmutase | Cobalt-precorrin 8 → Cobyrinate + H+ | cytosol | 5.4.1.2, 5.4.99.60 | - | -
rxn06979_c0: cobyrinate:L-glutamine amido-ligase (ADP-forming) | 2 H2O + 2 ATP + 2 L-Glutamine + Cobyrinate → 2 ADP + 2 Phosphate + 2 L-Glutamate + 2 H+ + Cob(II)yrinate diamide | cytosol | 6.3.5.11 | - | -
rxn06937_c0: L-Glutamate:tRNA(Glu) ligase (AMP-forming) | tRNA-Glu + ATP + L-Glutamate → L-Glutamyl-tRNA-Glu + PPi + AMP + H+ | cytosol | 6.1.1.24, 6.1.1.17 | - | -
rxn03492_c0: precorrin-6Y:NADP+ oxidoreductase | Precorrin 6B + NADP → NADPH + H+ + Precorrin 6A | cytosol | 1.3.1.54 | - | -
rxn03535_c0: ATP:cob(I)yrinic acid-a,c-diamide Cobeta-adenosyltransferase | Cob(I)yrinate diamide + ATP → Adenosyl cobyrinate diamide + Triphosphate | cytosol | 2.5.1.17 | - | -
rxn03540_c0: adenosylcobyric acid synthase (glutamine-hydrolysing) | 4 H2O + 4 ATP + 4 L-Glutamine + Adenosyl cobyrinate diamide → Adenosylcobyric acid + 4 ADP + 4 Phosphate + 4 L-Glutamate + 4 H+ | cytosol | 6.3.5.10 | - | -
rxn05054_c0: adenosylcobyric acid:(R)-1-aminopropan-2-ol ligase (ADP-forming) | 1-Aminopropan-2-ol + ATP + Adenosylcobyric acid → ADP + Phosphate + H+ + Adenosyl cobinamide | cytosol | 6.3.1.10 | - | -
rxn03536_c0: Adenosyl cobinamide kinase | ATP + Adenosyl cobinamide → Adenosyl cobinamide phosphate + ADP + H+ | cytosol | 2.7.1.156 | - | -
rxn03537_c0: Adenosyl cobinamide phosphate guanyltransferase | GTP + Adenosyl cobinamide phosphate → Adenosylcobinamide-GDP + PPi | cytosol | 2.7.7.62 | - | -
rxn03538_c0: Adenosylcobalamin 5'-phosphate synthase | alpha-Ribazole + Adenosylcobinamide-GDP → H+ + GMP + Calomide | cytosol | 2.7.8.26 | - | -
rxn04413_c0: rxn04413 | GTP + Adenosyl cobinamide → GDP + H+ + Adenosyl cobinamide phosphate | cytosol | 2.7.1.156 | - | -
rxn04384_c0: adenosylcobyric acid:(R)-1-aminopropan-2-yl phosphate ligase | (R)-1-Aminopropan-2-yl phosphate + ATP + Adenosylcobyric acid → ADP + Phosphate + H+ + Adenosyl cobinamide phosphate | cytosol | 6.3.1.10 | - | -
rxn05029_c0: ATP:cobinamide Cobeta-adenosyltransferase | Cobinamide + ATP → Adenosyl cobinamide + Triphosphate | cytosol | 2.5.1.17 | - | -
rxn01084_c0: ATP:cob(I)alamin Co-beta-adenosyltransferase | Cbl + ATP → Calomide + Triphosphate | cytosol | 2.5.1.17 | - | -
rxn02897_c0: Nicotinate-nucleotide:dimethylbenzimidazole phospho-D-ribosyltransferase | Nicotinate ribonucleotide + Dimethylbenzimidazole → alpha-Ribazole 5'-phosphate + H+ + Niacin | cytosol | 2.4.2.21 | - | -
rxn03491_c0: S-Adenosyl-L-methionine:1-precorrin-6Y C5,15-methyltransferase (C-12-decarboxylating) | 2 S-Adenosyl-L-methionine + Precorrin 6B → CO2 + 2 S-Adenosyl-homocysteine + 2 H+ + Precorrin 8 | cytosol | 2.1.1.132 | - | -
rxn03512_c0: Precorrin 8X 11,12-methylmutase | Precorrin 8 + 3 H+ → Hydrogenobyrinate | cytosol | 5.4.99.61, 5.4.1.2 | - | -
rxn06887_c0: rxn06887 | 2 H2O + 2 ATP + 2 L-Glutamine + Hydrogenobyrinate → Hydrogenobyrinate diamide + 2 ADP + 2 Phosphate + 2 L-Glutamate + 2 H+ | cytosol | 6.3.5.9 | - | -
rxn03542_c0: hydrogenobyrinic-acid-a,c-diamide:cobalt cobalt-ligase (ADP-forming) | Co2+ + H2O + ATP + Hydrogenobyrinate diamide → Cob(II)yrinate diamide + ADP + Phosphate + 5 H+ | cytosol | 6.6.1.2 | - | -